One subsystem of AGORA2 Eubacterium ramulus ATCC 29099, a genome-scale metabolic model of Eubacterium ramulus ATCC 29099, version 2.01: 44 reactions and 18 genes.

- N-Acetyl-beta-D-mannosaminyl-1,4-N-acetyl-D- glucosaminyldiphosphoundecaprenol + 45 CDPglycerol <=> 45 CMP + 45 H+ + Prenol-45n teichoic acid in the cytosol. CDP-glycerol polyglycerophosphate glycerophosphotransferase, no gene assigned.
- 45 D-alanine + 45 ATP + Prenol-45n teichoic acid => 45 AMP + 45 H2O + 45 Diphosphate + Prenol-45n teichoic acid-alanine substituted in the cytosol. D-alanine-polyphosphoribitol ligase, no gene assigned.
- Peptidoglycan polymer (n-1 subunits) + Prenol-45n teichoic acid-alanine substituted <=> glycerol teichoic acid (n=45), linked, D-ala substituted + Undecaprenyl phosphate in the cytosol. Teichoic acid D-alanine substituted export, no gene assigned.
- UDP-N-acetyl-alpha-D-glucosamine(2-) + Undecaprenyl phosphate => UMP + Undecaprenyl diphospho N-acetyl-glucosamine in the cytosol. UDP-N-acetylglucosamine:undecaprenylphosphate N-acetylglucosamine -1-phosphate transferase (EC 2.7.8.33), no gene assigned.
- H2O + 30 UDP-N-acetyl-D-galactosamine(2-) + 30 UDPglucose <=> minor teichoic acid (acetylgalactosamine glucose phosphate, n=30) + 30 UDP + 30 UMP in the cytosol. Minor teichoic acid synthesis (n=30), no gene assigned.
- UDP-N-acetylmuramoyl-L-alanyl-gamma-D-glutamyl-L-lysyl-D-alanyl-D-alanine + Undecaprenyl phosphate => Undecaprenyl-diphospho-N-acetylmuramoyl-L-alanyl-gamma-D-glutamyl-L-lysyl-D-alanyl-D-alanine + UMP in the cytosol. phospho-N-acetylmuramoyl-pentapeptide-transferase (gamma-glutamate) (EC 2.7.8.13), encoded by g.208433.CDS.2404.
- Undecaprenyl-diphospho-N-acetylmuramoyl-L-alanyl-gamma-D-glutamyl-L-lysyl-D-alanyl-D-alanine + UDP-N-acetyl-alpha-D-glucosamine(2-) => H+ + Undecaprenyl-diphospho-N-acetylmuramoyl-(N-acetylglucosamine)-L-alanyl-gamma-D-glutamyl-L-lysyl-D-alanyl-D-alanine + UDP in the cytosol. UDP-N-acetylglucosamine-N-acetylmuramyl-(pentapeptide)pyrophosphoryl-undecaprenol N-acetylglucosamine transferase (EC 2.4.1.227), encoded by g.208433.CDS.3076.
- ATP + Ammonium + Undecaprenyl-diphospho-N-acetylmuramoyl-(N-acetylglucosamine)-L-alanyl-gamma-D-glutamyl-L-lysyl-D-alanyl-D-alanine => ADP + H+ + phosphate + Undecaprenyl-diphospho-N-acetylmuramoyl-(N-acetylglucosamine)-L-alanyl-D-isoglutaminyl-L-lysyl-D-alanyl-D-alanine in the cytosol. glutamine synthetase (uaaGgla) (EC 6.3.1.2), encoded by g.208433.CDS.1100.
- Undecaprenyl phosphate + UDP-N-acetylmuramoyl-L-alanyl-D-glutamyl-meso-2,6-diaminopimeloyl-D-alanyl-D-alanine => Undecaprenyl-diphospho-N-acetylmuramoyl-L-alanyl-D-glutamyl-meso-2,6-diaminopimeloyl-D-alanyl-D-alanine + UMP in the cytosol. phospho-N-acetylmuramoyl-pentapeptide-transferase (meso-2,6-diaminopimelate) (EC 2.7.8.13), encoded by g.208433.CDS.2404.
- UDP-N-acetyl-alpha-D-glucosamine(2-) + Undecaprenyl-diphospho-N-acetylmuramoyl-L-alanyl-D-glutamyl-meso-2,6-diaminopimeloyl-D-alanyl-D-alanine => H+ + Undecaprenyl-diphospho-N-acetylmuramoyl-(N-acetylglucosamine)-L-ala-D-glu-meso-2,6-diaminopimeloyl-D-ala-D-ala + UDP in the cytosol. UDP-N-acetylglucosamine-N-acetylmuramyl-(pentapeptide)pyrophosphoryl-undecaprenol N-acetylglucosamine transferase (EC 2.4.1.227), encoded by g.208433.CDS.3076.
- ATP + Ammonium + Undecaprenyl-diphospho-N-acetylmuramoyl-(N-acetylglucosamine)-L-ala-D-glu-meso-2,6-diaminopimeloyl-D-ala-D-ala => ADP + H+ + phosphate + Undecaprenyl-diphospho-N-acetylmuramoyl-(N-acetylglucosamine)-L-alanyl-D-glutaminyl-meso-2,6-diaminopimeloyl-D-alanyl-D-alanine in the cytosol. glutamine synthetase (uaagmda) (EC 6.3.1.2), encoded by g.208433.CDS.1100.
- Peptidoglycan polymer (n-1 subunits) + H+ + Undecaprenyl-diphospho-N-acetylmuramoyl-(N-acetylglucosamine)-L-ala-D-glu-meso-2,6-diaminopimeloyl-D-ala-D-ala => Peptidoglycan polymer (n subunits) + CO2 + Undecaprenyl diphosphate in the cytosol. Peptidoglycan subunit synthesis, encoded by g.208433.CDS.2653 or g.208433.CDS.3064.
- H2O + Undecaprenyl diphosphate => H+ + phosphate + Undecaprenyl phosphate in the cytosol. undecaprenyl-diphosphatase (EC 3.6.1.27), encoded by g.208433.CDS.2788 or g.208433.CDS.925.
- Peptidoglycan polymer (n-1 subunits) + Prenol-45n teichoic acid-glucose substituted <=> glycerol teichoic acid (n=45), linked, glucose substituted + Undecaprenyl phosphate in the cytosol. Teichoic acid glucose substituted export, no gene assigned.
- Peptidoglycan polymer (n-1 subunits) + Prenol-45n teichoic acid <=> glycerol teichoic acid (n=45), linked, unsubstituted + Undecaprenyl phosphate in the cytosol. Teichoic acid unsubstituted export, no gene assigned.
- Prenol-45n teichoic acid + 45 UDPglucose <=> 45 H+ + Prenol-45n teichoic acid-glucose substituted + 45 UDP in the cytosol. Polyglycerol-phosphate alpha-glucosyltransferase, no gene assigned.
- Acetyl-CoA + D-Glucosamine 1-phosphate => N-Acetyl-D-glucosamine 1-phosphate + CoA + H+ in the cytosol. glucosamine-1-phosphate N-acetyltransferase (EC 2.3.1.157), encoded by g.208433.CDS.1401 and unknown gene.
- ATP + Ammonium + Undecaprenyl-diphospho-N-acetylmuramoyl-(N-acetylglucosamine)-L-alanyl-D-glutamyl-L-lysyl-D-alanyl-D-alanine => ADP + H+ + phosphate + Undecaprenyl-diphospho-N-acetylmuramoyl-(N-acetylglucosamine)-L-alanyl-D-glutaminyl-L-lysyl-D-alanyl-D-alanine in the cytosol. glutamine synthetase (uaaAgld) (EC 6.3.1.2), encoded by g.208433.CDS.1100.
- Glycerol 3-phosphate + fa6coa,Iso-C16:0 CoA Isohexadecanoyl-CoA <=> 1-hexadecanoyl-sn-glycerol 3-phosphate + CoA in the cytosol. Hexadecanoyl(palmitoyl)-glycerol-3-phosphate O-acyltransferase, encoded by g.208433.CDS.1125 and g.208433.CDS.1782.
- 1,2-Diisoheptadecanoyl-sn-glycerol + UDPglucose <=> H+ + Monoglucosyl-1,2 diisoheptadecanoylglycerol + UDP in the cytosol. isoheptadecanoyl-UDP-glucosyltransferase (monoglucosyl), no gene assigned.
- Monoglucosyl-1,2 diisoheptadecanoylglycerol + UDPglucose <=> Diglucosyl-1,2 diisoheptadecanoylglycerol + H+ + UDP in the cytosol. isoheptadecanoyl-UDP-glucosyltransferase (diglucosyl), no gene assigned.
- 24 CDPglycerol + Diglucosyl-1,2 diisoheptadecanoylglycerol <=> 24 CMP + 24 H+ + Isoheptadecanoyllipoteichoic acid (n=24), linked, unsubstituted in the cytosol. isoheptadecanoyl-lipoteichoic acid synthesis (n=24), linked, unsubstituted (EC 2.7.8.12), no gene assigned.
- Isoheptadecanoyllipoteichoic acid (n=24), linked, unsubstituted + 24 UDPglucose <=> 24 H+ + Isoheptadecanoyllipoteichoic acid (n=24), linked, glucose substituted + 24 UDP in the cytosol. Isoheptadecanoyl-lipoteichoic acid synthesis n=24 linked glucose substituted, no gene assigned.
- 24 D-alanine + 24 ATP + Isoheptadecanoyllipoteichoic acid (n=24), linked, unsubstituted => 24 AMP + 24 H2O + Isoheptadecanoyllipoteichoic acid (n=24), linked, D-alanine substituted + 24 Diphosphate in the cytosol. Isoheptadecanoyl-lipoteichoic acid synthesis n=24 unlinked D-alanine substituted, no gene assigned.
- Isoheptadecanoyllipoteichoic acid (n=24), linked, unsubstituted + 24 UDP-N-acetyl-alpha-D-glucosamine(2-) <=> 24 H+ + Isoheptadecanoyllipoteichoic acid (n=24), linked, N-acetyl-D-glucosamine + 24 UDP in the cytosol. isoheptadecanoyl-lipoteichoic acid synthesis (n=24), linked, N-acetylglucosamine substituted (EC 2.7.8.-), no gene assigned.
- D-Glucosamine 1-phosphate <=> D-Glucosamine 6-phosphate in the cytosol. phosphoglucosamine mutase (EC 5.4.2.10), encoded by g.208433.CDS.2680 or g.208433.CDS.2255.
- Glycerol 3-phosphate + Stearoyl-CoA (n-C18:0CoA) => 1-octadecanoyl-sn-glycerol 3-phosphate + CoA in the cytosol. Stearoyl-glycerol-3-phosphate O-acyltransferase, encoded by g.208433.CDS.1125 and g.208433.CDS.1782.
- 1,2-Diacyl-sn-glycerol (dioctadecanoyl, n-C18:0) + UDPglucose => H+ + Monoglucosyl-1,2 distearoylglycerol + UDP in the cytosol. Stearoyl-UDP-glucosyltransferase monoglucosyl, no gene assigned.
- Monoglucosyl-1,2 distearoylglycerol + UDPglucose => Diglucosyl-1,2 distearoylglycerol + H+ + UDP in the cytosol. Stearoyl-UDP-glucosyltransferase diglucosyl, no gene assigned.
- 24 CDPglycerol + Diglucosyl-1,2 distearoylglycerol <=> 24 CMP + 24 H+ + Stearoyllipoteichoic acid (n=24), linked, unsubstituted in the cytosol. stearoyl-lipoteichoic acid synthesis (n=24), linked, unsubstituted (EC 2.7.8.12), no gene assigned.
- Stearoyllipoteichoic acid (n=24), linked, unsubstituted + 24 UDPglucose <=> 24 H+ + Stearoyllipoteichoic acid (n=24), linked, glucose substituted + 24 UDP in the cytosol. Stearoyl-lipoteichoic acsd synthesis n=24 linked glucose substituted, no gene assigned.
- 24 D-alanine + 24 ATP + Stearoyllipoteichoic acid (n=24), linked, unsubstituted => 24 AMP + 24 H2O + 24 Diphosphate + Stearoyllipoteichoic acid (n=24), linked, D-alanine substituted in the cytosol. Stearoyl-lipoteichoic acid synthesis n=24 unlinked D-alanine substituted, no gene assigned.
- Stearoyllipoteichoic acid (n=24), linked, unsubstituted + 24 UDP-N-acetyl-alpha-D-glucosamine(2-) <=> 24 H+ + Stearoyllipoteichoic acid (n=24), linked, N-acetyl-D-glucosamine + 24 UDP in the cytosol. stearoyl-lipoteichoic acid synthesis (n=24), linked, N-acetylglucosamine substituted (EC 2.7.8.-), no gene assigned.
- Glycerol 3-phosphate + Tetradecanoyl-CoA (n-C14:0CoA) <=> 1-tetradecanoyl-sn-glycerol 3-phosphate + CoA in the cytosol. Tetradecanoyl-CoA(myristoyl)-glycerol-3-phosphate O-acyltransferase, encoded by g.208433.CDS.1125 and g.208433.CDS.1782.
- 24 CDPglycerol + Diglucosyl-1,2 dianteisoheptadecanoylglycerol <=> Anteisoheptadecanoyllipoteichoic acid (n=24), linked, unsubstituted + 24 CMP + 24 H+ in the cytosol. anteisoheptadecanoyl-lipoteichoic acid synthesis (n=24), linked, unsubstituted (EC 2.7.8.12), no gene assigned.
- Anteisoheptadecanoyllipoteichoic acid (n=24), linked, unsubstituted + 24 UDPglucose <=> Anteisoheptadecanoyllipoteichoic acid (n=24), linked, glucose substituted + 24 H+ + 24 UDP in the cytosol. Anteisoheptadecanoyl-lipoteichoic acid synthesis n=24 linked glucose substituted, no gene assigned.
- Anteisoheptadecanoyllipoteichoic acid (n=24), linked, unsubstituted + 24 D-alanine + 24 ATP => Anteisoheptadecanoyllipoteichoic acid (n=24), linked, D-alanine substituted + 24 AMP + 24 H2O + 24 Diphosphate in the cytosol. Anteisoheptadecanoyl-lipoteichoic acid synthesis n=24 unlinked D-alanine substituted, no gene assigned.
- Anteisoheptadecanoyllipoteichoic acid (n=24), linked, unsubstituted + 24 UDP-N-acetyl-alpha-D-glucosamine(2-) <=> Anteisoheptadecanoyllipoteichoic acid (n=24), linked, N-acetyl-D-glucosamine + 24 H+ + 24 UDP in the cytosol. anteisoheptadecanoyl-lipoteichoic acid synthesis (n=24), linked, N-acetylglucosamine substituted (EC 2.7.8.-), no gene assigned.
- H+ + NADPH + UDP-N-acetyl-3-O-(1-carboxyvinyl)-D-glucosamine => NADP+ + UDP-N-acetylmuramate in the cytosol. UDP-N-acetylenolpyruvoylglucosamine reductase (EC 1.1.1.158), encoded by g.208433.CDS.2631.
- L-alanine + ATP + UDP-N-acetylmuramate => ADP + H+ + phosphate + UDP-N-acetylmuramoyl-L-alanine in the cytosol. UDP-N-acetylmuramoyl-L-alanine synthetase (EC 6.3.2.8), encoded by g.208433.CDS.2710.
- ATP + D-Glutamate + UDP-N-acetylmuramoyl-L-alanine => ADP + H+ + phosphate + UDP-N-acetylmuramoyl-L-alanyl-D-glutamate in the cytosol. UDP-N-acetylmuramoyl-L-alanyl-D-glutamate synthetase (EC 6.3.2.9), encoded by g.208433.CDS.2263.
- meso-2,6-Diaminoheptanedioate + ATP + UDP-N-acetylmuramoyl-L-alanyl-D-glutamate => ADP + H+ + phosphate + UDP-N-acetylmuramoyl-L-alanyl-D-gamma-glutamyl-meso-2,6-diaminopimelate in the cytosol. UDP-N-acetylmuramoyl-L-alanyl-D-glutamyl-meso-2,6-diaminopimelate synthetase (EC 6.3.2.13), encoded by g.208433.CDS.1454 or g.208433.CDS.751.
- D-Alanyl-D-alanine + ATP + UDP-N-acetylmuramoyl-L-alanyl-D-gamma-glutamyl-meso-2,6-diaminopimelate => ADP + H+ + phosphate + UDP-N-acetylmuramoyl-L-alanyl-D-glutamyl-meso-2,6-diaminopimeloyl-D-alanyl-D-alanine in the cytosol. UDP-N-acetylmuramoyl-L-alanyl-D-glutamyl-meso-2,6-diaminopimeloyl-D-alanyl-D-alanine synthetase (EC 6.3.2.15), encoded by g.208433.CDS.553.
- Farnesyl diphosphate + 8 Isopentenyl diphosphate => 8 Diphosphate + Undecaprenyl diphosphate in the cytosol. Undecaprenyl diphosphate synthase (EC 2.5.1.31), no gene assigned.

Subsystem: Cell wall biosynthesis